Pathway: Degradation of aromatic compounds - Thermocoleostomius sinensis
KEGG pathway tsin01220
Organism: Thermocoleostomius sinensis (Prokaryotes > Bacteria > Cyanobacteriota > Thermocoleostomius)
Genes are placed on KEGG's reference pathway by orthology. The organism may not use every step.
Class: Pathway map

Microorganisms are known to be capable of degrading diverse chemical substances including man-made chemicals in the environment that are mostly aromatic compounds. This diagram illustrates combination patterns of reaction modules for biodegradation of aromatic compounds, consisting of three main types of ring dihydroxylation modules, followed by meta- or ortho-cleavage modules, together with an optional preprocessing module for converting methyl group to carboxyl group on the aromatic ring.

## Reactions
Phenol => 4-Hydroxybenzoate. 4-Hydroxybenzoate <=> Phenol + CO2 (R01238, EC 4.1.1.61). Catalysed by flavin prenyltransferase: OXH18_10180.
1-Hydroxymethylnaphthalene => 1-Naphthaldehyde. 1-Hydroxymethylnaphthalene + NAD+ <=> 1-Naphthaldehyde + NADH + H+ (R06917, EC 1.1.1.1). Catalysed by S-(hydroxymethyl)glutathione dehydrogenase / alcohol dehydrogenase: OXH18_08470; alcohol dehydrogenase, propanol-preferring: OXH18_10440.
(2-Naphthyl)methanol => 2-Naphthaldehyde. (2-Naphthyl)methanol + NAD+ <=> 2-Naphthaldehyde + NADH + H+ (R06927, EC 1.1.1.1). Catalysed by S-(hydroxymethyl)glutathione dehydrogenase / alcohol dehydrogenase: OXH18_08470; alcohol dehydrogenase, propanol-preferring: OXH18_10440.
